Organism: Mus musculus
Category: Metabolic

Steps
1. NADH + Dihydroxyacetone phosphate + Hydrogen Ion => NAD + Glycerol 3-phosphate; catalysed by Glycerol-3-phosphate dehydrogenase [NAD(+)], cytoplasmic (Gpd1)
2. Meadoyl-CoA + Glycerol 3-phosphate => Coenzyme A + LPA(20:3(5Z,8Z,11Z)/0:0); catalysed by Glycerol-3-phosphate acyltransferase 1, mitochondrial (Gpam)
3. Transport: LPA(20:3(5Z,8Z,11Z)/0:0) [Mitochondrial Outer Membrane] => LPA(20:3(5Z,8Z,11Z)/0:0) [Endoplasmic Reticulum Membrane]
4. Meadoyl-CoA + LPA(20:3(5Z,8Z,11Z)/0:0) => Coenzyme A + PA(20:3(5Z,8Z,11Z)/20:3(5Z,8Z,11Z)); catalysed by 1-acyl-sn-glycerol-3-phosphate acyltransferase beta (Agpat2)
5. Water + PA(20:3(5Z,8Z,11Z)/20:3(5Z,8Z,11Z)) => DG(20:3(5Z,8Z,11Z)/20:3(5Z,8Z,11Z)/0:0) + Phosphate; catalysed by Phosphatidate phosphatase LPIN1 (Lpin1)
6. Clupanodonoyl-CoA + DG(20:3(5Z,8Z,11Z)/20:3(5Z,8Z,11Z)/0:0) => Coenzyme A + TG(20:3(5Z,8Z,11Z)/20:3(5Z,8Z,11Z)/22:5(7Z,10Z,13Z,16Z,19Z)); catalysed by Diacylglycerol O-acyltransferase 1 (Dgat1)

Linked pathways
Glycolysis via Dihydroxyacetone phosphate

Proteins
Diacylglycerol O-acyltransferase 1 (Dgat1, Q9Z2A7); Glycerol-3-phosphate acyltransferase 1, mitochondrial (Gpam, Q61586); Phosphatidate phosphatase LPIN1 (Lpin1, Q91ZP3); 1-acyl-sn-glycerol-3-phosphate acyltransferase beta (Agpat2, Q8K3K7); Glycerol-3-phosphate dehydrogenase [NAD(+)], cytoplasmic (Gpd1, P13707)

Metabolites
Clupanodonoyl-CoA; Coenzyme A; DG(20:3(5Z,8Z,11Z)/20:3(5Z,8Z,11Z)/0:0); Dihydroxyacetone phosphate; Glycerol 3-phosphate; Hydrogen Ion; LPA(20:3(5Z,8Z,11Z)/0:0); Meadoyl-CoA; NAD; NADH; PA(20:3(5Z,8Z,11Z)/20:3(5Z,8Z,11Z)); Phosphate; TG(20:3(5Z,8Z,11Z)/20:3(5Z,8Z,11Z)/22:5(7Z,10Z,13Z,16Z,19Z)); Water

Description
A triglyceride (TG, triacylglycerol, TAG, or triacylglyceride) is an ester derived from glycerol and three fatty acids. Triglycerides are the main constituents of body fat in humans and other animals, as well as vegetable fat. They are also present in the blood to enable the bidirectional transference of adipose fat and blood glucose from the liver, and are a major component of human skin oils (Wikipedia). De novo biosynthesis of triglycerides is also known as the phosphatidic acid pathway, and it is mainly associated with the liver and adipose tissue. All membrane-localized enzymes are coloured dark green in the image. First, dihydroxyacetone phosphate (or glycerone phosphate) from glycolysis is used by the cytosolic enzyme glycerol-3-phosphate dehydrogenase [NAD(+)] to synthesize sn-glycerol 3-phosphate. Second, the mitochondrial outer membrane enzyme glycerol-3-phosphate acyltransferase esterifies an acyl-group to the sn-1 position of sn-glycerol 3-phosphate to form 1-acyl-sn-glycerol 3-phosphate (lysophosphatidic acid or LPA). The next three steps are localized to the endoplasmic reticulum membrane. The enzyme 1-acyl-sn-glycerol-3-phosphate acyltransferase converts LPA into phosphatidic acid (1,2-diacyl-sn-glycerol 3-phosphate) by esterifying an acyl-group to the sn-2 position of the glycerol backbone. Next, magnesium-dependent phosphatidate phosphatase catalyzes the conversion of phosphatidic acid into diacylglycerol. Last, the enzyme diacylglycerol O-acyltransferase synthesizes triacylglycerol from diacylglycerol and a fatty acyl-CoA.

Pathway: De Novo Triacylglycerol Biosynthesis TG(20:3(5Z,8Z,11Z)/20:3(5Z,8Z,11Z)/22:5(7Z,10Z,13Z,16Z,19Z)) (SMP0067854, PW068864)